Pathway: Biosynthesis of nucleotide sugars - Caprimulgus europaeus (Eurasian nightjar)
KEGG pathway ceur01250
Organism: Caprimulgus europaeus (Eurasian nightjar)
Projected from a reference pathway through KEGG orthologs, so not all of it need apply to this organism.
Only part of this genome's gene assignments is listed here.
Class: Pathway map

UDP-Glc biosynthesis, Glc => UDP-Glc (module M00549, complete in this genome):
1. alpha-D-Glucose => alpha-D-Glucose 6-phosphate. ATP + alpha-D-Glucose <=> ADP + alpha-D-Glucose 6-phosphate (R01786, EC 2.7.1.1). Catalysed by hexokinase: LOC306719340 (306719340), HK1 (306719341), HK3 (306721081), HK2 (306729913).
2. alpha-D-Glucose 6-phosphate => D-Glucose 1-phosphate. D-Glucose 1-phosphate <=> alpha-D-Glucose 6-phosphate (R00959, EC 5.4.2.2). Catalysed by phosphoglucomutase: PGM1 (306723795).
3. D-Glucose 1-phosphate => UDP-glucose. Reaction R00289.

GDP-Man biosynthesis, Man => GDP-Man (module M01015, complete in this genome):
1. D-Mannose => D-Mannose 6-phosphate. ATP + D-Mannose <=> ADP + D-Mannose 6-phosphate (R01326, EC 2.7.1.1). Catalysed by hexokinase: LOC306719340, HK1, HK3, HK2.
2. D-Mannose 6-phosphate <=> D-Mannose 1-phosphate (R01818, EC 5.4.2.8). Catalysed by phosphomannomutase: PMM1 (306718388).
3. D-Mannose 1-phosphate => GDP-mannose. Reaction R00885.

CMP-Neu5Ac/Neu5Gc biosynthesis, animals, UDP-GlcNAc => CMP-Neu5Ac => CMP-Neu5Gc (module M00955, partly present):
1. UDP-N-acetyl-alpha-D-glucosamine => N-Acetyl-D-mannosamine. UDP-N-acetyl-alpha-D-glucosamine + H2O <=> N-Acetyl-D-mannosamine + UDP (R00414, EC 3.2.1.183). Catalysed by bifunctional UDP-N-acetylglucosamine 2-epimerase / N-acetylmannosamine kinase: GNE (306731364).
2. N-Acetyl-D-mannosamine => N-Acetyl-D-mannosamine 6-phosphate. ATP + N-Acetyl-D-mannosamine <=> ADP + N-Acetyl-D-mannosamine 6-phosphate (R02705, EC 2.7.1.60). Catalysed by bifunctional UDP-N-acetylglucosamine 2-epimerase / N-acetylmannosamine kinase: GNE.
3. N-Acetyl-D-mannosamine 6-phosphate => N-Acetylneuraminate 9-phosphate. Reaction R04435.
4. N-Acetylneuraminate 9-phosphate => N-Acetylneuraminate. Reaction R01805.
5. N-Acetylneuraminate <=> CMP-N-acetylneuraminate. CTP + N-Acetylneuraminate <=> Diphosphate + CMP-N-acetylneuraminate (R01117, EC 2.7.7.43). Catalysed by N-acylneuraminate/3-deoxy-D-glycero-D-galacto-nononate cytidylyltransferase: CMAS (306719071).
6. CMP-N-acetylneuraminate <=> CMP-N-glycoloylneuraminate. Reaction R01115.

Further reactions:
  N-Acetyl-alpha-D-glucosamine 1-phosphate => UDP-N-acetyl-alpha-D-glucosamine. UTP + N-Acetyl-alpha-D-glucosamine 1-phosphate <=> Diphosphate + UDP-N-acetyl-alpha-D-glucosamine (R00416, EC 2.7.7.23). Catalysed by UDP-N-acetylglucosamine/UDP-N-acetylgalactosamine diphosphorylase: UAP1 (306723744), UAP1L1 (306727749).
  GDP-mannose => GDP-4-dehydro-6-deoxy-D-mannose. GDP-mannose <=> GDP-4-dehydro-6-deoxy-D-mannose + H2O (R00888, EC 4.2.1.47). Catalysed by GDPmannose 4,6-dehydratase: GMDS (306716958).
  N-Acetyl-alpha-D-galactosamine 1-phosphate => UDP-N-acetyl-D-galactosamine. UTP + N-Acetyl-alpha-D-galactosamine 1-phosphate <=> Diphosphate + UDP-N-acetyl-D-galactosamine (R10183, EC 2.7.7.83). Catalysed by UDP-N-acetylglucosamine/UDP-N-acetylgalactosamine diphosphorylase: UAP1, UAP1L1.
  3-Deoxy-D-glycero-D-galacto-non-2-ulopyranosonate => CMP-3-deoxy-D-glycero-D-galacto-non-2-ulopyranosonate. CTP + 3-Deoxy-D-glycero-D-galacto-non-2-ulopyranosonate <=> Diphosphate + CMP-3-deoxy-D-glycero-D-galacto-non-2-ulopyranosonate (R11441, EC 2.7.7.92). Catalysed by N-acylneuraminate/3-deoxy-D-glycero-D-galacto-nononate cytidylyltransferase: CMAS.
  UDP-glucose => UDP-glucuronate. UDP-glucose + H2O + 2 NAD+ <=> UDP-glucuronate + 2 NADH + 2 H+ (R00286, EC 1.1.1.22). Catalysed by UDPglucose 6-dehydrogenase: UGDH (306717334).
  UDP-glucose <=> UDP-alpha-D-galactose (R00291, EC 5.1.3.2). Catalysed by UDP-glucose 4-epimerase: GALE (306728553).
  L-Fucose 1-phosphate => GDP-L-fucose. GTP + L-Fucose 1-phosphate <=> Diphosphate + GDP-L-fucose (R01951, EC 2.7.7.30). Catalysed by fucose-1-phosphate guanylyltransferase: FPGT (306723527).
  D-Fructose => D-Fructose 6-phosphate. ATP + D-Fructose <=> ADP + D-Fructose 6-phosphate (R00760, EC 2.7.1.1). Catalysed by hexokinase: LOC306719340, HK1, HK3, HK2.
  D-Glucosamine => D-Glucosamine 6-phosphate. ATP + D-Glucosamine <=> ADP + D-Glucosamine 6-phosphate (R01961, EC 2.7.1.1). Catalysed by hexokinase: LOC306719340, HK1, HK3, HK2.

Modules complete in this genome:
  UDP-Glc biosynthesis, Glc => UDP-Glc (M00549)
  UDP-GlcNAc biosynthesis, GlcNAc => UDP-GlcNAc (M01003)
  GDP-Man biosynthesis, Man => GDP-Man (M01015)
  GDP-Man biosynthesis, Fru-6P => GDP-Man (M01000)
